Paracoccus_MinimalMedia_sMMO (Riemer1818/cattlelyst_models_2021): Lipopolysaccharide biosynthesis
Organism: Paracoccus denitrificans
18 reactions and 10 genes.
The model file names no subsystems; reactions are grouped by the subsystem or pathway that their identifiers have in BiGG, VMH, KEGG or MetaCyc, so a group may be only a fragment of its pathway.

reaction | equation | compartment | EC | gene rule | PMID
phosphoenolpyruvate D arabinose 5 phosphate C 1 carboxyvinyltransferase phosphate hydrolysing 2 carboxy 2 oxoethyl forming | H2O + Phosphoenolpyruvate + D-Arabinose5-phosphate => Phosphate + 3-Deoxy-D-manno-octulosonate8-phosphate | cytosol_0 | 2.5.1.55, 4.1.2.16 | fig|266.10.peg.3085 | -
3-Deoxy-D-manno-octulosonate-8-phosphate 8-phosphohydrolase | 3-Deoxy-D-manno-octulosonate8-phosphate + H2O => Phosphate + KDO | cytosol_0 | 3.1.3.45 | unknown gene | -
CTP:3-deoxy-D-manno-octulosonate cytidylyltransferase | CTP + KDO => PPi + H+ + CMP-KDO | cytosol_0 | 2.7.7.38 | fig|266.10.peg.5078 or fig|266.10.peg.3778 or fig|266.10.peg.2071 | -
CMP 3 deoxy D manno oct 2 ulosonate lipid IVA 3 deoxy D manno oct 2 ulosonate transferase | CMP-KDO + Lipid IV(A) => H+ + KDO-lipid IV(A) + CMP | cytosol_0 | 2.4.99.12 | unknown gene | -
CMP 3 deoxy D manno oct 2 ulosonate KDO lipid IVA 3 deoxy D manno oct 2 ulosonate transferase | KDO-lipid IV(A) + CMP-KDO => CMP + kdo2-lipid iva + H+ | cytosol_0 | 2.4.99.13 | unknown gene | -
Endotoxin Synthesis (lauroyl transferase) | kdo2-lipid iva + Dodecanoyl-ACP => Lauroyl-KDO2-lipid IV(A) + ACP | cytosol_0 | 2.3.1.-, 2.3.1.241 | fig|266.10.peg.3125 | -
Endotoxin Synthesis (myristoyl transferase) | Myristoyl-ACP + Lauroyl-KDO2-lipid IV(A) => ACP + kdo2-lipid a | cytosol_0 | 2.3.1.- | unknown gene | -
3 Hydroxytetradecanoly acyl carrier protein UDP N acetyl glucosamine 3 O 3 hydroxytetradecanoyltransferase | UDP-N-acetylglucosamine + H+ + HMA => UDP-3-O-(beta-hydroxymyristoyl)-N-acetylglucosamine + ACP | cytosol_0 | 2.3.1.129 | fig|266.10.peg.1978 | -
UDP 3 O 3R 3 hydroxymyristoyl N acetylglucosamine amidohydrolase | H2O + UDP-3-O-(beta-hydroxymyristoyl)-N-acetylglucosamine <=> Acetate + UDP-3-O-(beta-hydroxymyristoyl)-D-glucosamine | cytosol_0 | 3.5.1.108 | fig|266.10.peg.3644 | -
3R 3 hydroxymyristoyl acyl carrier protein UDP 3 O 3R 3 hydroxymyristoyl alpha D glucosamine N acetyltransferase | UDP-3-O-(beta-hydroxymyristoyl)-D-glucosamine + HMA => UDP-2,3-bis(3-hydroxytetradecanoyl)glucosamine + ACP | cytosol_0 | 2.3.1.191 | fig|266.10.peg.3092 | -
UDP 2 3 bis3 hydroxytetradecanoylglucosamine 2 3 bis 3 hydroxytetradecanoyl alpha D glucosaminyl 1 phosphate 2 3 bis3 hydroxytetradecanoyl glucosaminyltransferase | UDP-2,3-bis(3-hydroxytetradecanoyl)glucosamine + Lipid X <=> UDP + Lipid A disaccharide | cytosol_0 | 2.4.1.182 | fig|266.10.peg.1980 | -
ATP 2 3 2 3 tetrakis3 hydroxytetradecanoyl D glucosaminyl beta D 1 6 glucosaminyl alpha phosphate 4 O phosphotransferase | ATP + Lipid A disaccharide <=> ADP + H+ + Lipid IV(A) | cytosol_0 | 2.7.1.130 | fig|266.10.peg.4570 | -
UDP 2 3 bis3R 3 hydroxymyristoyl alpha D glucosamine 2 3 bis3R 3 hydroxymyristoyl beta D glucosaminyl 1 phosphate phosphohydrolase | H2O + UDP-2,3-bis(3-hydroxytetradecanoyl)glucosamine => UMP + Lipid X + 2 H+ | cytosol_0 | 3.6.1.54 | unknown gene | -
D glycero beta D manno heptose 7 phosphate aldose ketose isomerase | Sedoheptulose7-phosphate => D-Glycero-D-manno-heptose7-phosphate | cytosol_0 | 5.3.1.28 | unknown gene | -
ATP D glycero beta D manno heptose 7 phosphate 1 phosphotransferase | D-Glycero-D-manno-heptose7-phosphate + ATP => ADP + H+ + D-Glycero-D-manno-heptose1-7-bisphosphate | cytosol_0 | 2.7.1.167 | unknown gene | -
D glycero beta D manno heptose 1 7 bisphosphate 7 phosphohydrolase | H2O + D-Glycero-D-manno-heptose1-7-bisphosphate => D-Glycero-D-manno-heptose1-phosphate + Phosphate | cytosol_0 | 3.1.3.82 | unknown gene | -
ATP D glycero beta D manno heptose 1 phosphate adenylyltransferase | D-Glycero-D-manno-heptose1-phosphate + ATP => PPi + ADP-D-glycero-D-manno-heptose | cytosol_0 | 2.7.7.70 | unknown gene | -
ADP-D-glycero-D-manno-heptose 6-epimerase | ADP-D-glycero-D-manno-heptose => ADP-L-glycero-D-manno-heptose | cytosol_0 | 5.1.3.20 | unknown gene | -